A KEGG organism pathway
Organism: Arsenophonus apicola aApi_AU (Prokaryotes > Bacteria > Enterobacteria > Arsenophonus)
Projected from a reference pathway through KEGG orthologs, so not all of it need apply to this organism.
Only part of this genome's gene assignments is listed here.

Reactions:
Benzoyl phosphate => Benzoate. Benzoyl phosphate + H2O <=> Benzoate + Orthophosphate (R01421, EC 3.6.1.7). Catalysed by acylphosphatase: yccX (QG404_10050).
Phenol => 4-Hydroxybenzoate. 4-Hydroxybenzoate <=> Phenol + CO2 (R01238, EC 4.1.1.61). Catalysed by flavin prenyltransferase: QG404_06215.
Benzonitrile => Benzoate. Benzonitrile + 2 H2O <=> Benzoate + Ammonia (R05591, EC 3.5.5.1). Catalysed by nitrilase: QG404_02365.

Name of this pathway: Aminobenzoate degradation - Arsenophonus apicola aApi_AU
KEGG pathway aapc00627
Class: Metabolism > Xenobiotics biodegradation and metabolism
